AGORA2 Enterococcus faecalis SF105: Squalene and cholesterol synthesis
Organism: Enterococcus faecalis SF105
5 reactions and 5 genes.

- CoA + H+ + Hydroxymethylglutaryl-CoA <=> Acetoacetyl-CoA + Acetyl-CoA + H2O in the cytosol. Hydroxymethylglutaryl CoA synthase (EC 2.3.3.10), encoded by UM9_RS13625.
- ATP + (R)-mevalonate => (R)-5-phosphonatomevalonate(3-) + ADP + H+ in the cytosol. Mevalonate Kinase (ATP) Cytosol, encoded by UM9_RS10910.
- (R)-5-phosphonatomevalonate(3-) + ATP => (R)-5-Diphosphomevalonate + ADP in the cytosol. Phosphomevalonate Kinase, Cytosol, encoded by UM9_RS10900.
- (R)-5-Diphosphomevalonate + ATP => ADP + CO2 + Isopentenyl diphosphate + phosphate in the cytosol. Diphosphomevalonate Decarboxylase, Cytosol, encoded by UM9_RS10905.
- Isopentenyl diphosphate <=> Dimethylallyl diphosphate in the cytosol. Isopentenyl-Diphosphate D-Isomerase (EC 5.3.3.2), encoded by UM9_RS10895.